allComparisonData (diCenzo-GC/Tn-Core), a genome-scale metabolic model of an organism or community that the file does not name: subsystems with one or two reactions
The model file names no subsystems; reactions are grouped by the subsystem or pathway that their identifiers have in BiGG, VMH, KEGG or MetaCyc, so a group may be only a fragment of its pathway.

- H+ + Glyceraldehyde3-phosphate + Pyruvate => CO2 + 1-deoxy-D-xylulose5-phosphate in the cytosol. 1-Deoxy-D-xylulose-5-phosphate pyruvate-lyase (carboxylating) (EC 2.2.1.7), encoded by smc00972. PROTEIN_ASSOCIATION:dxs;KEGG_RID:R05636;PROTEIN_CLASS:2.2.1.7
- ATP + Thiamin <=> AMP + TPP in the cytosol. ATP:thiamin pyrophosphotransferase (EC 2.7.6.2), encoded by smc03867. PROTEIN_ASSOCIATION:smc03867;KEGG_RID:R00619;PROTEIN_CLASS:2.7.6.2
Subsystem: Thiamine metabolism

- NADP + D-glucose-6-phosphate <=> H+ + NADPH + 6-phospho-D-glucono-1-5-lactone in the cytosol. D-Glucose-6-phosphate:NADP+ 1-oxoreductase (EC 1.1.1.363, 1.1.1.49), encoded by smc03070. PROTEIN_ASSOCIATION:zwf;KEGG_RID:R00835;PROTEIN_CLASS:1.1.1.49
Subsystem: pentose phosphate pathway (oxidative branch) I

- H2O + GTP => H+ + Formate + 7,8-Dihydroneopterin 3'-triphosphate in the cytosol. GTP 7,8-8,9-dihydrolase (EC 3.5.4.16), encoded by smc01005. PROTEIN_ASSOCIATION:folE;KEGG_RID:R00424;PROTEIN_CLASS:3.5.4.16
Subsystem: superpathway of chorismate metabolism

- L-Alanine <=> D-Alanine in the cytosol. L-Alanine racemase (EC 5.1.1.1), encoded by smc00557. PROTEIN_ASSOCIATION:alr;KEGG_RID:R00401;PROTEIN_CLASS:5.1.1.1
- ATP + 2 D-Alanine => H+ + ADP + Phosphate + Ala-Ala in the cytosol. D-AlanineD-Alanine ligase (ADP-forming) (EC 6.3.2.4), encoded by smc01871. PROTEIN_ASSOCIATION:ddl;KEGG_RID:R01150;PROTEIN_CLASS:6.3.2.4
Subsystem: D-Alanine metabolism

- Glycerol-3-phosphate + FAD <=> Glycerone-phosphate + FADH2 in the cytosol. sn-Glycerol-3-phosphate:(acceptor) 2-oxidoreductase (EC 1.1.5.3, 1.1.99.5), encoded by smc02520. PROTEIN_ASSOCIATION:glpD;KEGG_RID:R00848;PROTEIN_CLASS:1.1.99.5
- NAD + Glycerol-3-phosphate <=> H+ + NADH + Glycerone-phosphate in the cytosol. sn-Glycerol-3-phosphate:NAD+ 2-oxidoreductase (EC 1.1.1.8, 1.1.1.94), encoded by smc03229. PROTEIN_ASSOCIATION:gpsA;KEGG_RID:R00842;PROTEIN_CLASS:1.1.1.8
Subsystem: Glycerophospholipid metabolism

- D-Arabinose5-phosphate <=> D-Ribulose5-phosphate in the cytosol. D-Arabinose-5-phosphate ketol-isomerase (EC 5.3.1.13), encoded by smc02268. PROTEIN_ASSOCIATION:(kpsF3 or kpsF2);KEGG_RID:R01530;PROTEIN_CLASS:5.3.1.13
Subsystem: superpathway of (Kdo)2-lipid A biosynthesis

- Glycerol-3-phosphate + strcoa => CoA + 1-octadecanoyl-sn-glycerol 3-phosphate in the cytosol. stearoyl-glycerol-3-phosphate O-acyltransferase (EC 2.3.1.15), encoded by smc01362 and smc01784. PROTEIN_ASSOCIATION:(smc01362 and plsX);PROTEIN_CLASS:2.3.1.15
Subsystem: superpathway of phospholipid biosynthesis I (bacteria)

- Glyceraldehyde3-phosphate + D-fructose-6-phosphate <=> D-Xylulose5-phosphate + D-Erythrose4-phosphate in the cytosol. D-Fructose 6-phosphate:D-glyceraldehyde-3-phosphate glycolaldehyde (EC 2.2.1.1), encoded by smc03978. PROTEIN_ASSOCIATION:((tkt2 or cbbT or tkt1) or smc00269 or smc00270);KEGG_RID:R01830;PROTEIN_CLASS:2.2.1.1
Subsystem: Carbon fixation in photosynthetic organisms

- ADP [cytosol] + Phosphate [cytosol] + 4 H+ [extracellular space] <=> 3 H+ [cytosol] + ATP [cytosol] + H2O [cytosol]. ATP synthase (four protons for one ATP) (EC 3.6.3.14, 7.1.2.2), encoded by smc00870 and smc02498 and (smc00868 or smc00869) and smc00872 and smc02501 and smc02500 and smc02499 and smc00871 and smc02502. PROTEIN_ASSOCIATION:(atpE and atpH and (atpF or atpF2) and atpI and atpD and atpG and atpA and atpB and atpC);PROTEIN_CLASS:3.6.3.14
Subsystem: ATP biosynthesis

- H+ + ATP + CoA + ocdca => PPi + AMP + strcoa in the cytosol. fatty-acid--CoA ligase (octadecanoate) (EC 6.2.1.3), encoded by smc00592. PROTEIN_ASSOCIATION:(smc00592 or fadD or smc00965 or smc00261);PROTEIN_CLASS:6.2.1.3
- H+ + ATP + CoA + Myristic acid => PPi + AMP + Myristoyl-CoA in the cytosol. fatty-acid--CoA ligase (tetradecanoate) (EC 6.2.1.3), encoded by smc00592. PROTEIN_ASSOCIATION:(smc00592 or fadD or smc00965 or smc00261);PROTEIN_CLASS:6.2.1.3
Subsystem: long-chain fatty acid activation

- H+ + NADPH + FMN => NADP + FMNH2 in the cytosol. FMNH2:NADP+ oxidoreductase (EC 1.5.1.-, 1.5.1.29, 1.5.1.38), encoded by smb20573. PROTEIN_ASSOCIATION:smb20573;KEGG_RID:R05706;PROTEIN_CLASS:1.5.1.29
- H+ + NADH + FMN => NAD + FMNH2 in the cytosol. FMNH2:NAD+ oxidoreductase (EC 1.5.1.-, 1.5.1.29, 1.5.1.39), encoded by smb20573. PROTEIN_ASSOCIATION:smb20573;KEGG_RID:R05705;PROTEIN_CLASS:1.5.1.29
Subsystem: Butirosin and neomycin biosynthesis

- ATP + Glycerol <=> ADP + Glycerol-3-phosphate in the cytosol. ATP:glycerol 3-phosphotransferase (EC 2.7.1.30), encoded by smb21009. PROTEIN_ASSOCIATION:glpK;KEGG_RID:R00847;PROTEIN_CLASS:2.7.1.30
Subsystem: Glycerolipid metabolism

- H+ + H2CO3 <=> CO2 + H2O in the cytosol. Carbonic acid hydro-lyase (EC 4.2.1.1), encoded by smc04083. PROTEIN_ASSOCIATION:(cynT or cah);KEGG_RID:R00132;PROTEIN_CLASS:4.2.1.1
Subsystem: Nitrogen metabolism

- L-Aspartate4-semialdehyde + Pyruvate => H+ + 2 H2O + Dihydrodipicolinate in the cytosol. L-Aspartate-4-semialdehyde hydro-lyase (adding pyruvate and (EC 4.2.1.52), encoded by smc02404. PROTEIN_ASSOCIATION:(sma0707 or dapA or dapA2 or dapA3 or smc03259);KEGG_RID:R02292;PROTEIN_CLASS:4.2.1.52
Subsystem: L-lysine biosynthesis I

- PPi + Biotinyl-5-AMP <=> H+ + ATP + BIOT in the cytosol. Biotin:CoA ligase (AMP-forming) (EC 6.2.1.11, 6.3.4.10, 6.3.4.11), encoded by smc01928. PROTEIN_ASSOCIATION:birA;KEGG_RID:R01074;PROTEIN_CLASS:6.3.4.10
- Biotinyl-5-AMP => AMP + Holo-[carboxylase] in the cytosol. Biotinyl-5'-AMP:apo-[carboxylase] ligase (AMP-forming) (EC 6.3.4.10, 6.3.4.11, 6.3.4.15), encoded by smc01928. PROTEIN_ASSOCIATION:birA;KEGG_RID:R05145;PROTEIN_CLASS:6.3.4.15
Subsystem: Biotin metabolism

- Ubiquinone-8 + S-Dihydroorotate => Ubiquinol-8 + Orotate in the cytosol. dihydoorotic acid dehydrogenase (quinone8) (EC 1.3.3.1, 1.3.5.2), encoded by smc02245. PROTEIN_ASSOCIATION:pyrD;PROTEIN_CLASS:1.3.3.1
Subsystem: superpathway of histidine, purine, and pyrimidine biosynthesis

- 3 H2O + 3 NADP + H2S <=> 4 H+ + Sulfite + 3 NADPH in the cytosol. hydrogen-sulfide:NADP+ oxidoreductase (EC 1.8.1.2, 1.8.2.2), encoded by smc02124 and unknown gene. PROTEIN_ASSOCIATION:(smc02124 and Unknown);KEGG_RID:R00858;PROTEIN_CLASS:1.8.1.2
- H2O + Sulfite + O2 <=> H+ + H2O2 + Sulfate in the cytosol. Sulfite:oxygen oxidoreductase (EC 1.8.3.1), encoded by smc04049. PROTEIN_ASSOCIATION:smc04049;PROTEIN_CLASS:1.8.3.1
Subsystem: Sulfur metabolism

- UDP-glucose <=> UDP-galactose in the cytosol. UDPglucose 4-epimerase (EC 5.1.3.2), encoded by smb20942. PROTEIN_ASSOCIATION:(exoB or galE or sma0715 or smc01324 or smc04145 or smc00430 or smb20459 or smb21060 or smb21228 or sqdC);KEGG_RID:R00291;PROTEIN_CLASS:5.1.3.2
Subsystem: Galactose metabolism

- Glucose-1-phosphate + UTP <=> PPi + UDP-glucose in the cytosol. UTP:alpha-D-glucose-1-phosphate uridylyltransferase (EC 2.7.7.9), encoded by smc04023. PROTEIN_ASSOCIATION:(exoN2 or exoN);KEGG_RID:R00289;PROTEIN_CLASS:2.7.7.9
Subsystem: Pentose and glucuronate interconversions

- L-Phenylalanine + 2-Oxoglutarate <=> L-Glutamate + Phenylpyruvate in the cytosol. L-Phenylalanine:2-oxoglutarate aminotransferase (EC 2.6.1.1, 2.6.1.5, 2.6.1.57), encoded by smc03885 and (smc02393). PROTEIN_ASSOCIATION:(hisC2 and (smc02393 or hisC1 or hisC3));KEGG_RID:R00694;PROTEIN_CLASS:2.6.1.58
Subsystem: Phenylalanine metabolism

- 2 Acetyl-CoA <=> CoA + Acetoacetyl-CoA in the cytosol. Acetyl-CoA:acetyl-CoA C-acetyltransferase (EC 2.3.1.9), encoded by smc03879. PROTEIN_ASSOCIATION:((smc00262 or fadA or smc00966) or (pcaF or fadA or smc00966 or sma1450 or phbA));KEGG_RID:R00238;PROTEIN_CLASS:2.3.1.16
Subsystem: Fatty Acid Degradation

- Fumarate + FADH2 <=> Succinate + FAD in the cytosol. Succinate:(acceptor) oxidoreductase (EC 1.3.99.1), encoded by smc02466 and smc02465 and smc02464 and smc02463. PROTEIN_ASSOCIATION:(sdhB and sdhA and sdhD and sdhC);KEGG_RID:R00408;PROTEIN_CLASS:1.3.99.1
Subsystem: Carbon fixation pathways in prokaryotes

- H2O + PPi => 2 H+ + 2 Phosphate in the cytosol. Pyrophosphate phosphohydrolase (EC 3.6.1.1), encoded by smc03239. PROTEIN_ASSOCIATION:ppa;KEGG_RID:R00004;PROTEIN_CLASS:3.6.1.1
Subsystem: (aminomethyl)phosphonate degradation

- kdo2-lipid a + ADP-L-glycero-D-manno-heptose => ADP + heptosyl-kdo2-lipidA in the cytosol. heptosyltransferase I (LPS core synthesis) (EC 2.4.-.-), encoded by unknown gene. PROTEIN_ASSOCIATION:Unknown;PROTEIN_CLASS:2.4.1.-
- ADP-L-glycero-D-manno-heptose + heptosyl-kdo2-lipidA => ADP + heptosyl-heptosyl-kdo2-lipidA in the cytosol. heptosyltransferase II (LPS core synthesis) (EC 2.-.-.-), encoded by unknown gene. PROTEIN_ASSOCIATION:Unknown;PROTEIN_CLASS:2.4.1.-
Subsystem: Lipid A-core biosynthesis (E. coli K-12)

- Glyceraldehyde3-phosphate + L-Glutamine + D-Ribulose5-phosphate => 2 H+ + 3 H2O + Phosphate + Pyridoxal phosphate + L-Glutamate in the cytosol. rxn05144, encoded by smc01407. PROTEIN_ASSOCIATION:PdxJ
Subsystem: Vitamin B6 metabolism

- Undecaprenylphosphate + UDP-galactose <=> UMP + alpha-D-Galactosyl-diphosphoundecaprenol in the cytosol. UDP galactose:undecaprenyl-phosphate galactose phosphotransferase (EC 2.7.8.6), encoded by smb20946. PROTEIN_ASSOCIATION:exoY;PROTEIN_CLASS:2.7.8.6
Subsystem: succinoglycan biosynthesis